Vitamin B6 metabolism in Staphylococcus aureus M0877
Subsystem of AGORA2 Staphylococcus aureus M0877, a genome-scale metabolic model of Staphylococcus aureus M0877, version 2.01. It holds 3 reactions and 4 genes.

1. 4-Hydroxy-L-threonine synthase, EC 4.2.3.1
   H2O + O-Phospho-4-hydroxy-L-threonine => 4-Hydroxy-L-threonine + phosphate  (cytosol)
   Genes: B466_RS13155

2. Erythronate 4-phosphate (4per) dehydrogenase, EC 1.1.1.290
   4-Phospho-D-erythronate + NAD+ <=> H+ + NADH + 2-Oxo-3-hydroxy-4-phosphobutanoate  (cytosol)
   Genes: 1213730.3.1448_4.peg

3. Pyridoxine biosynthesis glutamine amidotransferase, EC 2.4.2.-
   Glyceraldehyde 3-phosphate + L-glutamine + D-ribulose 5-phosphate(2-) => L-glutamate + 3 H2O + H+ + phosphate + Pyridoxal 5-phosphate  (cytosol)
   Genes: B466_RS17045 or B466_RS17050